Lactobacillus rhamnosus DSM 14870 (Tjmoutinho/Lactobacillus): Folate biosynthesis
Organism: Lacticaseibacillus rhamnosus
4 reactions and 2 genes.
The model file names no subsystems; reactions are grouped by the subsystem or pathway that their identifiers have in BiGG, VMH, KEGG or MetaCyc, so a group may be only a fragment of its pathway.

1. 5,6,7,8-tetrahydrobiopterin:NAD+ oxidoreductase (rxn01313_c), EC 1.5.1.34, 1.6.99.7
   NADH + H+ + Dihydrobiopterin ⇌ NAD + Tetrahydrobiopterin  (cytosol)
   Genes: 1380361_._3_._peg_._162

2. 5,6,7,8-tetrahydrobiopterin:NADP+ oxidoreductase (rxn01314_c), EC 1.5.1.34
   NADPH + H+ + Dihydrobiopterin ⇌ NADP + Tetrahydrobiopterin  (cytosol)
   Genes: 1380361_._3_._peg_._162

3. 7,8-dihydropteroate:L-glutamate ligase (ADP-forming) (rxn01603_c), EC 6.3.2.12, 6.3.2.17
   ATP + L-Glutamate + Dihydropteroate → ADP + Phosphate + H+ + Dihydrofolate  (cytosol)
   Genes: 1380361_._3_._peg_._2972 and 1380361_._3_._peg_._2972

4. Tetrahydrofolate:L-glutamate gamma-ligase (ADP-forming) (rxn00689_c), EC 6.3.2.17
   ATP + L-Glutamate + Tetrahydrofolate → ADP + Phosphate + H+ + THF-L-glutamate  (cytosol)
   Genes: 1380361_._3_._peg_._2972 and 1380361_._3_._peg_._2972